Lipoic acid metabolism in Escherichia coli (strain B / BL21-DE3)
Subsystem of Path2Models BMID000000142235, a genome-scale metabolic model of Escherichia coli (strain B / BL21-DE3). It holds 6 reactions and 4 genes.
The model assigns no subsystems; reactions are grouped by the KEGG pathway of their KEGG reaction, so a group may be only a fragment of its pathway. Arrows are two-way because the pipeline did not curate directions.

reaction | equation | compartment | EC | gene rule | PMID
R07771 | AMP + a [lipoyl-carrier protein] N6-lipoyl-L-lysine <=> lipoyl-AMP(1-) + apoprotein | intracellular | 2.7.7.63 | B21_04227 | -
ATP:lipoate adenylyltransferase | H(+) + lipoate + ATP <=> diphosphate(3-) + lipoyl-AMP(1-) | intracellular | 2.7.7.63 | B21_04227 or MetaCyc_GIYE_4320_MONOMER | -
lipoyl-[acp]:protein N6-lipoyltransferase | holo-[acyl-carrier protein] + a [lipoyl-carrier protein] N6-lipoyl-L-lysine <=> Lipoyl-[acp] + apoprotein | intracellular | 2.3.1.181 | B21_00588 | -
octanoyl-[acp]:sulfur sulfurtransferase | 2 5'-deoxyadenosine + 2 L-methionine zwitterion + Lipoyl-[acp] <=> 2 S-adenosyl-L-methionine + 2 a sulfur acceptor + octanoyl-[acyl-carrier protein] | intracellular | 2.8.1.8 | B21_00586 | -
protein N6-(octanoyl)lysine:sulfur sulfurtransferase | 2 5'-deoxyadenosine + 2 L-methionine zwitterion + a [lipoyl-carrier protein] N6-lipoyl-L-lysine <=> 2 S-adenosyl-L-methionine + Protein N6-(octanoyl)lysine + 2 a sulfur acceptor | intracellular | 2.8.1.8 | B21_00586 | -
octanoyl-[acp]:protein N6-octanoyltransferase | apoprotein + octanoyl-[acyl-carrier protein] <=> Protein N6-(octanoyl)lysine + holo-[acyl-carrier protein] | intracellular | 2.3.1.181 | B21_00588 | -